One subsystem of P1_A1 (Mvgnu/glyclact), a genome-scale metabolic model of an organism or community that the file does not name: 6 reactions and 24 genes.
The model file names no subsystems; reactions are grouped by the subsystem or pathway that their identifiers have in BiGG, VMH, KEGG or MetaCyc, so a group may be only a fragment of its pathway.

- FMN C17H19N4O9P + H+ + NADPH => Flavin mononucleotide reduced C17H21N4O9P + NADP+ in the cytosol. FMN reductase  NADPH dependent, encoded by MBNKMGEK_01198.
- Farnesyl diphosphate + H2O + Protoheme => Heme O C49H56FeN4O5 + Diphosphate in the cytosol. Heme O synthase (EC 2.5.1.-), encoded by MBNKMGEK_00590.
- 2 H+ [cytosol] + Menaquinol 7 [cytosol] + 0.5 O2 [cytosol] => H2O [cytosol] + 2 H+ [extracellular space] + Menaquinone 7 [cytosol]. Menaquinol oxidase  71 protons, encoded by MBNKMGEK_00553 or (MBNKMGEK_00950 and MBNKMGEK_00951) or (MBNKMGEK_00952 and MBNKMGEK_00953) or (MBNKMGEK_01803 and MBNKMGEK_01804).
- H+ + Menaquinone 7 + NADH => Menaquinol 7 + NAD+ in the cytosol. NADH dehydrogenase  Menaquinone 7  no proton, encoded by MBNKMGEK_01615 or MBNKMGEK_01936 or MBNKMGEK_02065 or MBNKMGEK_05783.
- 4 H+ [cytosol] + Menaquinol 7 [cytosol] + 0.5 O2 [cytosol] => H2O [cytosol] + 4 H+ [extracellular space] + Menaquinone 7 [cytosol]. Menauinol oxidase  72 protons, encoded by MBNKMGEK_03225 and MBNKMGEK_03226 and MBNKMGEK_03227 and MBNKMGEK_03228.
- 2 H+ [cytosol] + Menaquinol 7 [cytosol] + Nitrate [cytosol] => H2O [cytosol] + 2 H+ [extracellular space] + Menaquinone 7 [cytosol] + Nitrite [cytosol]. Nitrate reductase, encoded by MBNKMGEK_04493 or MBNKMGEK_05158 or (MBNKMGEK_05144 and MBNKMGEK_05145) or (MBNKMGEK_05159 and MBNKMGEK_05160 and MBNKMGEK_05161).

Genes: MBNKMGEK_00553, MBNKMGEK_00950, MBNKMGEK_00951, MBNKMGEK_00952, MBNKMGEK_00953, MBNKMGEK_01803, MBNKMGEK_01804, MBNKMGEK_03225, MBNKMGEK_03226, MBNKMGEK_03227, MBNKMGEK_03228, MBNKMGEK_01198, MBNKMGEK_00590, MBNKMGEK_01615, MBNKMGEK_01936, MBNKMGEK_02065, MBNKMGEK_05783, MBNKMGEK_04493, MBNKMGEK_05158, MBNKMGEK_05144, MBNKMGEK_05145, MBNKMGEK_05159, MBNKMGEK_05160, MBNKMGEK_05161

Subsystem: Membrane bioenergetics